Lactobacillus parabuchneri strain IPLA 11150 (Tjmoutinho/Lactobacillus): Fatty acid biosynthesis
Organism: Lentilactobacillus parabuchneri
18 reactions and 4 genes.
The model file names no subsystems; reactions are grouped by the subsystem or pathway that their identifiers have in BiGG, VMH, KEGG or MetaCyc, so a group may be only a fragment of its pathway.

1. Dodecanoyl-[acyl-carrier protein]:malonyl-CoA C-acyltransferase(decarboxylating, oxoacyl- and enoyl-reducing) (rxn05324_c), EC 1.3.1.9, 2.3.1.86
   NADH + 2 H+ + (2E)-Dodecenoyl-[acp] -> NAD + Dodecanoyl-ACP  (cytosol)
   Genes: 152331_._12_._peg_._1174

2. dodecanoyl-[acyl-carrier-protein]:malonyl-[acyl-carrier-protein] C-acyltransferase (decarboxylating) (rxn05345_c), EC 2.3.1.179, 2.3.1.180, 2.3.1.41
   Dodecanoyl-ACP + Malonyl-acyl-carrierprotein- -> CO2 + 3-oxotetradecanoyl-acp + ACP  (cytosol)
   Genes: 152331_._12_._peg_._1180 and 152331_._12_._peg_._1184

3. [Acyl-carrier-protein] acetyltransferase (rxn05458_c)
   CoA + H+ + hexadecanoyl-acp <-> Palmitoyl-CoA + ACP  (cytosol)
   Genes: 152331_._12_._peg_._1182

4. Malonyl-CoA:[acyl-carrier-protein] S-malonyltransferase (rxn05465_c), EC 2.3.1.39, 2.3.1.85, 2.3.1.86
   H+ + Malonyl-CoA + ACP <-> CoA + Malonyl-acyl-carrierprotein-  (cytosol)
   Genes: 152331_._12_._peg_._1182

5. butyryl-[acyl-carrier protein]:malonyl-[acyl-carrier-protein] C-acyltransferase (decarboxylating) (rxn05346_c), EC 2.3.1.179, 2.3.1.180, 2.3.1.41
   Butyryl-ACP + Malonyl-acyl-carrierprotein- -> CO2 + 3-Oxohexanoyl-[acp] + ACP  (cytosol)
   Genes: 152331_._12_._peg_._1180 and 152331_._12_._peg_._1184

6. acetyl-CoA:[acyl-carrier-protein] S-acetyltransferase (rxn05349_c), EC 2.3.1.179, 2.3.1.180, 2.3.1.38
   Acetyl-CoA + ACP <-> CoA + Acetyl-ACP  (cytosol)
   Genes: 152331_._12_._peg_._1180 and 152331_._12_._peg_._1184

7. Acyl-[acyl-carrier-protein]:malonyl-[acyl-carrier-protein] C-acyltransferase (decarboxylating) (rxn05347_c), EC 2.3.1.179, 2.3.1.180, 2.3.1.41
   Malonyl-acyl-carrierprotein- + Acetyl-ACP -> CO2 + Acetoacetyl-ACP + ACP  (cytosol)
   Genes: 152331_._12_._peg_._1180 and 152331_._12_._peg_._1184

8. hexanoyl-[acyl-carrier protein]:malonyl-[acyl-carrier-protein] C-acyltransferase (decarboxylating) (rxn05350_c), EC 2.3.1.179, 2.3.1.180, 2.3.1.41
   H+ + Hexanoyl-ACP + Malonyl-acyl-carrierprotein- -> CO2 + 3-oxooctanoyl-acp + ACP  (cytosol)
   Genes: 152331_._12_._peg_._1180 and 152331_._12_._peg_._1184

9. Decanoyl-[acyl-carrier protein]:malonyl-[acyl-carrier-protein] C-acyltransferase (decarboxylating) (rxn05348_c), EC 2.3.1.179, 2.3.1.180, 2.3.1.41
   Decanoyl-ACP + Malonyl-acyl-carrierprotein- -> CO2 + 3-oxododecanoyl-acp + ACP  (cytosol)
   Genes: 152331_._12_._peg_._1180 and 152331_._12_._peg_._1184

10. Tetradecanoyl-[acyl-carrier protein]:malonyl-[acyl-carrier-protein] C-acyltransferase (decarboxylating) (rxn05344_c), EC 2.3.1.179, 2.3.1.180, 2.3.1.41
   Myristoyl-ACP + Malonyl-acyl-carrierprotein- -> CO2 + 3-oxohexadecanoyl-acp + ACP  (cytosol)
   Genes: 152331_._12_._peg_._1180 and 152331_._12_._peg_._1184

11. Octanoyl-[acyl-carrier protein]:malonyl-[acyl-carrier-protein] C-acyltransferase (decarboxylating) (rxn05343_c), EC 2.3.1.179, 2.3.1.180, 2.3.1.41
   Octanoyl-ACP + Malonyl-acyl-carrierprotein- -> CO2 + 3-oxodecanoyl-acp + ACP  (cytosol)
   Genes: 152331_._12_._peg_._1180 and 152331_._12_._peg_._1184

12. Decanoyl-[acyl-carrier protein]:malonyl-CoA C-acyltransferase(decarboxylating, oxoacyl- and enoyl-reducing) (rxn05327_c), EC 1.3.1.9, 2.3.1.86
   NADH + 2 H+ + (2E)-Decenoyl-[acp] -> NAD + Decanoyl-ACP  (cytosol)
   Genes: 152331_._12_._peg_._1174

13. Butyryl-[acyl-carrier protein]:malonyl-CoA C-acyltransferase(decarboxylating, oxoacyl- and enoyl-reducing) (rxn05322_c), EC 1.3.1.9, 2.3.1.86
   NADH + 2 H+ + But-2-enoyl-[acyl-carrier protein] -> NAD + Butyryl-ACP  (cytosol)
   Genes: 152331_._12_._peg_._1174

14. rxn07579 (rxn07579_c), EC 1.3.1.-, 1.3.1.9
   NADH + H+ + (2E)-Octadecenoyl-[acp] <-> NAD + Stearoyl-[acyl-carrier protein]  (cytosol)
   Genes: 152331_._12_._peg_._1174

15. Octanoyl-[acyl-carrier protein]:malonyl-CoA C-acyltransferase(decarboxylating, oxoacyl- and enoyl-reducing) (rxn05325_c), EC 1.3.1.9, 2.3.1.86
   NADH + H+ + (2E)-Octenoyl-[acp] -> NAD + Octanoyl-ACP  (cytosol)
   Genes: 152331_._12_._peg_._1174

16. Hexadecanoyl-[acyl-carrier protein]:malonyl-CoA C-acyltransferase(decarboxylating, oxoacyl- and enoyl-reducing) (rxn05328_c), EC 1.3.1.9, 2.3.1.86
   NADH + H+ + (2E)-Hexadecenoyl-[acp] -> NAD + hexadecanoyl-acp  (cytosol)
   Genes: 152331_._12_._peg_._1174

17. Tetradecanoyl-[acyl-carrier protein]:malonyl-CoA C-acyltransferase(decarboxylating, oxoacyl- and enoyl-reducing) (rxn05323_c), EC 1.3.1.9, 2.3.1.86
   NADH + 2 H+ + (2E)-Tetradecenoyl-[acp] -> NAD + Myristoyl-ACP  (cytosol)
   Genes: 152331_._12_._peg_._1174

18. Hexanoyl-[acyl-carrier protein]:malonyl-CoA C-acyltransferase(decarboxylating, oxoacyl- and enoyl-reducing) (rxn05326_c), EC 1.3.1.9, 2.3.1.86
   NADH + H+ + (2E)-Hexenoyl-[acp] -> NAD + Hexanoyl-ACP  (cytosol)
   Genes: 152331_._12_._peg_._1174